Hyphomicrobium-nitrativorans (paromita98/RECONSTRUCTION-OF-GENOME-SCALE-METABOLIC-MODEL): phytol degradation
Organism: Hyphomicrobium nitrativorans
80 reactions and 9 genes.

1. 2,5-dioxopentanoate:NADP+ 5-oxidoreductase, EC 1.2.1.3, 1.1.1.70
   H2O + NADP + 2,5-Dioxopentanoate <-> 2 H+ + 2-Oxoglutarate + NADPH  (cytosol)
   Genes: NC_022997_1_1481187_1479733 or NC_022997_1_2173854_2172439 or NC_022997_1_2432371_2430950 or NC_022997_1_2652127_2653641

2. Ethanol:NAD+ oxidoreductase, EC 1.1.1.1
   NAD + Ethanol <-> H+ + NADH + Acetaldehyde  (cytosol)

3. Acetaldehyde:NAD+ oxidoreductase, EC 1.2.1.3, 1.1.1.70
   H2O + NAD + Acetaldehyde -> 2 H+ + NADH + Acetate  (cytosol)
   Genes: NC_022997_1_1481145_1479736 or NC_022997_1_2173845_2172439 or NC_022997_1_2432371_2430950 or NC_022997_1_2652127_2653641

4. 3-aminopropanal:NAD+ oxidoreductase, EC 1.2.1.3, 1.1.1.70
   2 H+ + NADH + beta-Alanine <-> H2O + NAD + 3-Aminopropanal  (cytosol)
   Genes: NC_022997_1_1481145_1479736 or NC_022997_1_2173845_2172439 or NC_022997_1_2432371_2430950 or NC_022997_1_2652127_2653641

5. Glycerol:NAD+ oxidoreductase, EC 1.1.1.1
   NAD + Glycerol <-> H+ + NADH + D-Glyceraldehyde  (cytosol)

6. D-Glyceraldehyde:NAD+ oxidoreductase, EC 1.2.1.3, 1.1.1.70
   H2O + NAD + D-Glyceraldehyde -> 2 H+ + NADH + Glycerate  (cytosol)
   Genes: NC_022997_1_1481145_1479736 or NC_022997_1_2173845_2172439 or NC_022997_1_2432371_2430950 or NC_022997_1_2652127_2653641

7. Butanoate:CoA ligase (AMP-forming), EC 6.2.1.3
   ATP + CoA + Butyrate -> H+ + AMP + PPi + Butyryl-CoA  (cytosol)
   Genes: NC_022997_1_2398659_2400329

8. hexadecanoyl-CoA:NADP+ trans-2-oxidoreductase, EC 1.3.1.38
   H+ + NADPH + (2E)-Hexadecenoyl-CoA -> NADP + Palmitoyl-CoA  (cytosol)

9. Palmitate:CoA ligase (AMP-forming), EC 6.2.1.3
   ATP + CoA + Palmitate -> H+ + AMP + PPi + Palmitoyl-CoA  (cytosol)
   Genes: NC_022997_1_2398659_2400329

10. 4-Aminobutyraldehyde:NAD+ oxidoreductase, EC 1.2.1.3, 1.1.1.70
   H2O + NADP + 4-Aminobutanal -> 2 H+ + NADPH + GABA  (cytosol)
   Genes: NC_022997_1_1481145_1479736 or NC_022997_1_2173845_2172439 or NC_022997_1_2432371_2430950 or NC_022997_1_2652127_2653641

11. Retinol:NAD+ oxidoreductase, EC 1.1.1.105
   NAD + Retinol <-> H+ + NADH + Retinal  (cytosol)
   Genes: NC_022997_1_3631641_3630841

12. Propane-1,3-diol:NAD+ 1-oxidoreductase, EC 1.1.1.1
   H+ + NADH + Propanal <-> NAD + Optal  (cytosol)

13. 4-aminobutanal:NAD+ 1-oxidoreductase, EC 1.2.1.3, 1.1.1.70
   H2O + NAD + 4-Aminobutanal -> 2 H+ + NADH + GABA  (cytosol)
   Genes: NC_022997_1_1481145_1479736 or NC_022997_1_2173845_2172439 or NC_022997_1_2432371_2430950 or NC_022997_1_2652127_2653641

14. Phenylethylalcohol:NAD+ oxidoreductase, EC 1.1.1.1
   NAD + 2-phenylethanol <-> H+ + NADH + alpha-Tolualdehyde  (cytosol)

15. Indole-3-acetaldehyde:NAD+ oxidoreductase, EC 1.2.1.3, 1.1.1.70
   H2O + NAD + Indoleacetaldehyde <-> 2 H+ + NADH + Indoleacetate  (cytosol)
   Genes: NC_022997_1_1481145_1479736 or NC_022997_1_2173845_2172439 or NC_022997_1_2432371_2430950 or NC_022997_1_2652127_2653641

16. 2-Propyn-1-al:NAD+ oxidoreductase, EC 1.2.1.3, 1.1.1.70
   H2O + NAD + 2-Propyn-1-al <-> 2 H+ + NADH + Propynoate  (cytosol)
   Genes: NC_022997_1_1481145_1479736 or NC_022997_1_2173845_2172439 or NC_022997_1_2432371_2430950 or NC_022997_1_2652127_2653641

17. D-Glucuronolactone:NAD+ oxidoreductase, EC 1.2.1.3, 1.1.1.70
   2 H2O + NAD + Glucurone -> 3 H+ + NADH + D-Glucarate  (cytosol)
   Genes: NC_022997_1_1481145_1479736 or NC_022997_1_2173845_2172439 or NC_022997_1_2432371_2430950 or NC_022997_1_2652127_2653641

18. 4-Trimethylammoniobutanal:NAD+ 1-oxidoreductase, EC 1.2.1.3, 1.1.1.70
   H2O + NAD + 4-Trimethylammoniobutanal <-> 2 H+ + NADH + gamma-butyrobetaine  (cytosol)
   Genes: NC_022997_1_1481139_1479727 or NC_022997_1_2173845_2172439 or NC_022997_1_2432371_2430950 or NC_022997_1_2652127_2653641

19. 3,4-Dihydroxyphenylacetaldehyde:NAD+ oxidoreductase, EC 1.2.1.3, 1.1.1.70
   H2O + NAD + Protocatechuatealdehyde <-> 2 H+ + NADH + Homoprotocatechuate  (cytosol)
   Genes: NC_022997_1_1481139_1479727 or NC_022997_1_2173845_2172439 or NC_022997_1_2432371_2430950 or NC_022997_1_2652127_2653641

20. trans-Oct-2-enoyl-CoA reductase, EC 1.3.1.38
   H+ + NADPH + (2E)-Octenoyl-CoA -> NADP + Octanoyl-CoA  (cytosol)

21. trans-Dodec-2-enoyl-CoA reductase, EC 1.3.1.38
   H+ + NADPH + (2E)-Dodecenoyl-CoA -> NADP + Lauroyl-CoA  (cytosol)

22. (S)-Methylmalonate semialdehyde:NAD+ oxidoreductase, EC 1.2.1.3, 1.1.1.70
   H2O + NAD + 3-Oxo-2-methylpropanoate <-> 2 H+ + NADH + Methylmalonate  (cytosol)
   Genes: NC_022997_1_1481145_1479736 or NC_022997_1_2173845_2172439 or NC_022997_1_2432371_2430950 or NC_022997_1_2652127_2653641

23. trans-Tetradec-2-enoyl-CoA reductase, EC 1.3.1.38
   H+ + NADPH + (2E)-Tetradecenoyl-CoA -> NADP + Myristoyl-CoA  (cytosol)

24. Imidazole acetaldehyde:NAD+ oxidoreductase, EC 1.2.1.3, 1.1.1.70
   H2O + NAD + Imidazole acetaldehyde <-> 2 H+ + NADH + 4-Imidazoleacetate  (cytosol)
   Genes: NC_022997_1_1481145_1479736 or NC_022997_1_2173845_2172439 or NC_022997_1_2432371_2430950 or NC_022997_1_2652127_2653641

25. 4-Hydroxyphenylethanol:NAD+ oxidoreductase, EC 1.1.1.1
   NAD + Tyrosol <-> H+ + NADH + 4-Hydroxyphenylacetaldehyde  (cytosol)

26. trans-Dec-2-enoyl-CoA reductase, EC 1.3.1.38
   H+ + NADPH + (2E)-Decenoyl-CoA -> NADP + Decanoyl-CoA  (cytosol)

27. rxn03282, EC 1.1.1.1
   NAD + 5beta-Cholestane-3alpha,7alpha,26-triol <-> H+ + NADH + 3alpha,7alpha-Dihydroxy-5beta-cholestan-26-al  (cytosol)

28. 3alpha,7alpha-Dihydroxy-5beta-cholestan-26-al:NAD+ oxidoreductase, EC 1.2.1.3, 1.1.1.70
   H2O + NAD + 3alpha,7alpha-Dihydroxy-5beta-cholestan-26-al <-> 2 H+ + NADH + 3alpha,7alpha-Dihydroxy-5beta-cholestanate  (cytosol)
   Genes: NC_022997_1_1481145_1479736 or NC_022997_1_2173845_2172439 or NC_022997_1_2432371_2430950 or NC_022997_1_2652127_2653641

29. 3,4-Dihydroxyphenylethyleneglycol:NAD+ oxidoreductase, EC 1.1.1.1
   NAD + 3,4-Dihydroxyphenylethyleneglycol <-> H+ + NADH + 3,4-Dihydroxymandelaldehyde  (cytosol)

30. 3,4-Dihydroxymandelaldehyde:NAD+ oxidoreductase, EC 1.2.1.3, 1.1.1.70
   H2O + NAD + 3,4-Dihydroxymandelaldehyde <-> 2 H+ + NADH + Dihydroxymandelic acid  (cytosol)
   Genes: NC_022997_1_1481145_1479736 or NC_022997_1_2173845_2172439 or NC_022997_1_2432371_2430950 or NC_022997_1_2652127_2653641

31. 3-Methoxy-4-hydroxyphenylglycolaldehyde:NAD+ oxidoreductase, EC 1.2.1.3, 1.1.1.70
   H2O + NAD + 3-Methoxy-4-hydroxyphenylglycolaldehyde <-> 2 H+ + NADH + Vanillylmandelic acid  (cytosol)
   Genes: NC_022997_1_1481145_1479736 or NC_022997_1_2173845_2172439 or NC_022997_1_2432371_2430950 or NC_022997_1_2652127_2653641

32. 5-Hydroxyindoleacetaldehyde:NAD+ oxidoreductase, EC 1.2.1.3, 1.1.1.70
   H2O + NAD + 5-Hydroxyindoleacetaldehyde <-> 2 H+ + NADH + 5-Hydroxyindoleacetate  (cytosol)
   Genes: NC_022997_1_1481145_1479736 or NC_022997_1_2173845_2172439 or NC_022997_1_2432371_2430950 or NC_022997_1_2652127_2653641

33. N4-Acetylaminobutanal:NAD+ oxidoreductase, EC 1.2.1.3, 1.1.1.70
   H2O + NAD + N4-Acetylaminobutanal <-> 2 H+ + NADH + 4-Acetamidobutanoate  (cytosol)
   Genes: NC_022997_1_1481145_1479736 or NC_022997_1_2173845_2172439 or NC_022997_1_2432371_2430950 or NC_022997_1_2652127_2653641

34. Chloroacetaldehyde:NAD+ oxidoreductase, EC 1.2.1.3, 1.1.1.70
   H2O + NAD + 2-Chloroethanal <-> 2 H+ + NADH + Chloroacetic acid  (cytosol)
   Genes: NC_022997_1_1481145_1479736 or NC_022997_1_2173845_2172439 or NC_022997_1_2432371_2430950 or NC_022997_1_2652127_2653641

35. 3-Methylbutanol:NAD(P) oxidoreductase, EC 1.1.1.1
   NAD + Isoamyl alcohol <-> H+ + NADH + 3-Methylbutanal  (cytosol)

36. Aldehyde:NAD+ oxidoreductase, EC 1.2.1.3, 1.1.1.70
   H2O + NAD + Perillaldehyde <-> 2 H+ + NADH + Perillic acid  (cytosol)
   Genes: NC_022997_1_1481145_1479736 or NC_022997_1_2173845_2172439 or NC_022997_1_2432371_2430950 or NC_022997_1_2652127_2653641

37. 1-hydroxymethylnaphthalene:NAD+ oxidoreductase, EC 1.1.1.1
   NAD + 1-Naphthalenemethanol <-> H+ + NADH + 1-Naphthaldehyde  (cytosol)

38. (2-naphthyl)methanol:NAD+ oxidoreductase, EC 1.1.1.1
   NAD + (2-Naphthyl)methanol <-> H+ + NADH + 2-Naphthaldehyde  (cytosol)

39. trans-Hex-2-enoyl-CoA reductase, EC 1.3.1.38
   H+ + NADPH + (2E)-Hexenoyl-CoA -> NADP + Hexanoyl-CoA  (cytosol)

40. Trichloroethanol:NAD+ oxidoreductase, EC 1.1.1.1
   H+ + NADH + Chloral hydrate -> H2O + NAD + Trichloroethanol  (cytosol)

41. FACOAL140(ISO), EC 6.2.1.3
   ATP + CoA + fa1 -> AMP + PPi + fa1coa  (cytosol)
   Genes: NC_022997_1_2398659_2400329

42. FACOAL150(anteiso), EC 6.2.1.3
   ATP + CoA + fa4 -> AMP + PPi + fa4coa  (cytosol)
   Genes: NC_022997_1_2398659_2400329

43. FACOAL150(ISO), EC 6.2.1.3
   ATP + CoA + fa3 -> AMP + PPi + fa3coa  (cytosol)
   Genes: NC_022997_1_2398659_2400329

44. FACOAL160(ISO), EC 6.2.1.3
   ATP + CoA + fa6 -> AMP + PPi + fa6coa  (cytosol)
   Genes: NC_022997_1_2398659_2400329

45. FACOAL170(anteiso), EC 6.2.1.3
   ATP + CoA + fa12 -> AMP + PPi + fa12coa  (cytosol)
   Genes: NC_022997_1_2398659_2400329

46. FACOAL170(ISO), EC 6.2.1.3
   ATP + CoA + fa11 -> AMP + PPi + fa11coa  (cytosol)
   Genes: NC_022997_1_2398659_2400329

47. acyl-coenzyme A ligase, EC 6.2.1.3
   ATP + CoA + Myristic acid -> H+ + AMP + PPi + Myristoyl-CoA  (cytosol)
   Genes: NC_022997_1_2398659_2400329

48. rxn07575, EC 1.3.1.38
   NADPH + (2E)-Octadecenoyl-CoA -> NADP + strcoa  (cytosol)

49. fatty-acid-CoA ligase (decanoate transport via vectoral Co-A coupling), EC 6.2.1.3
   ATP [cytosol] + CoA [cytosol] + H+ [extracellular space] + Decanoate [extracellular space] -> 2 H+ [cytosol] + AMP [cytosol] + PPi [cytosol] + Decanoyl-CoA [cytosol]
   Genes: NC_022997_1_2398659_2400329

50. fatty-acid-CoA ligase (dodecanoate transport via vectoral Co-A coupling), EC 6.2.1.3
   ATP [cytosol] + CoA [cytosol] + H+ [extracellular space] + ddca [extracellular space] -> 2 H+ [cytosol] + AMP [cytosol] + PPi [cytosol] + Lauroyl-CoA [cytosol]
   Genes: NC_022997_1_2398659_2400329

51. fatty-acid-CoA ligase (tetradecanoate transport via vectoral Co-A coupling), EC 6.2.1.3
   ATP [cytosol] + CoA [cytosol] + H+ [extracellular space] + Myristic acid [extracellular space] -> 2 H+ [cytosol] + AMP [cytosol] + PPi [cytosol] + Myristoyl-CoA [cytosol]
   Genes: NC_022997_1_2398659_2400329

52. fatty-acid-CoA ligase (tetradecenoate transport via vectoral Co-A coupling), EC 6.2.1.3
   ATP [cytosol] + CoA [cytosol] + H+ [extracellular space] + tetradecenoate [extracellular space] -> H+ [cytosol] + AMP [cytosol] + PPi [cytosol] + Tetradecenoyl-CoA [cytosol]
   Genes: NC_022997_1_2398659_2400329

53. fatty-acid-CoA ligase (hexadecanoate transport via vectoral Co-A coupling), EC 6.2.1.3
   ATP [cytosol] + CoA [cytosol] + H+ [extracellular space] + Palmitate [extracellular space] -> 2 H+ [cytosol] + AMP [cytosol] + PPi [cytosol] + Palmitoyl-CoA [cytosol]
   Genes: NC_022997_1_2398659_2400329

54. fatty-acid-CoA ligase (hexadecenoate transport via vectoral Co-A coupling), EC 6.2.1.3
   ATP [cytosol] + CoA [cytosol] + H+ [extracellular space] + hexadecenoate [extracellular space] -> H+ [cytosol] + AMP [cytosol] + PPi [cytosol] + Hexadecenoyl-CoA [cytosol]
   Genes: NC_022997_1_2398659_2400329

55. fatty-acid-CoA ligase (octadecanoate transport via vectoral Co-A coupling), EC 6.2.1.3
   ATP [cytosol] + CoA [cytosol] + H+ [extracellular space] + ocdca [extracellular space] -> 2 H+ [cytosol] + AMP [cytosol] + PPi [cytosol] + strcoa [cytosol]
   Genes: NC_022997_1_2398659_2400329

56. fatty-acid-CoA ligase (octadecenoate transport via vectoral Co-A coupling), EC 6.2.1.3
   ATP [cytosol] + CoA [cytosol] + H+ [extracellular space] + octadecenoate [extracellular space] -> H+ [cytosol] + AMP [cytosol] + PPi [cytosol] + Octadecenoyl-CoA [cytosol]
   Genes: NC_022997_1_2398659_2400329

57. fatty-acid-CoA ligase (hexanoate transport via vectoral Co-A coupling), EC 6.2.1.3
   ATP [cytosol] + CoA [cytosol] + H+ [extracellular space] + Hexanoate [extracellular space] -> 2 H+ [cytosol] + AMP [cytosol] + PPi [cytosol] + Hexanoyl-CoA [cytosol]
   Genes: NC_022997_1_2398659_2400329

58. fatty-acid-CoA ligase (octanoate transport via vectoral Co-A coupling), EC 6.2.1.3
   ATP [cytosol] + CoA [cytosol] + H+ [extracellular space] + octanoate [extracellular space] -> 2 H+ [cytosol] + AMP [cytosol] + PPi [cytosol] + Octanoyl-CoA [cytosol]
   Genes: NC_022997_1_2398659_2400329

59. fatty-acid--CoA ligase (octadecynoate), EC 6.2.1.3
   ATP + CoA + octadecynoate -> AMP + PPi + Octadecynoyl-CoA  (cytosol)
   Genes: NC_022997_1_2398659_2400329

60. acyl-coenzyme A ligase, EC 6.2.1.3
   ATP + CoA + ocdca -> H+ + AMP + PPi + strcoa  (cytosol)
   Genes: NC_022997_1_2398659_2400329

61. acyl-coenzyme A ligase, EC 6.2.1.3
   ATP + CoA + ddca -> H+ + AMP + PPi + Lauroyl-CoA  (cytosol)
   Genes: NC_022997_1_2398659_2400329

62. fatty-acid--CoA ligase (decanoate), peroxisomal, EC 6.2.1.3
   ATP + CoA + Decanoate -> H+ + AMP + PPi + Decanoyl-CoA  (cytosol)
   Genes: NC_022997_1_2398659_2400329

63. 1-octanal dehydrogenase (NAD+), EC 1.2.1.3, 1.1.1.70
   H2O + NAD + octanal <-> 2 H+ + NADH + octanoate  (cytosol)
   Genes: NC_022997_1_1481145_1479736 or NC_022997_1_2173845_2172439 or NC_022997_1_2432371_2430950 or NC_022997_1_2652127_2653641

64. octanoyl-CoA ligase, EC 6.2.1.3
   ATP + CoA + octanoate -> H+ + AMP + PPi + Octanoyl-CoA  (cytosol)
   Genes: NC_022997_1_2398659_2400329

65. fatty aldehyde dehydrogenase, EC 1.2.1.3, 1.1.1.70
   H2O + NAD + 1-Octanal <-> 2 H+ + NADH + octanoate  (cytosol)
   Genes: NC_022997_1_1481145_1479736 or NC_022997_1_2173845_2172439 or NC_022997_1_2432371_2430950 or NC_022997_1_2652127_2653641

66. fatty-acid--CoA ligase (Iso-C16:1), EC 6.2.1.3
   ATP + CoA + Fatty acid (Iso-C16:1) <-> H+ + AMP + PPi + Iso-C16:1 CoA  (cytosol)
   Genes: NC_022997_1_2398659_2400329

67. fatty-acid--CoA ligase (anteiso-C17:1), EC 6.2.1.3
   ATP + CoA + Fatty acid (Anteiso-C17:1) <-> H+ + AMP + PPi + Anteiso-C17:1 CoA  (cytosol)
   Genes: NC_022997_1_2398659_2400329

68. fatty-acid--CoA ligase (Iso-C17:1), EC 6.2.1.3
   ATP + CoA + Fatty acid (Iso-C17:1) <-> H+ + AMP + PPi + Iso-C17:1 CoA  (cytosol)
   Genes: NC_022997_1_2398659_2400329

69. fatty-acid--CoA ligase (Iso-C14:0), EC 6.2.1.3
   ATP + CoA + fa1 -> AMP + PPi + Iso-C14:0 CoA  (cytosol)
   Genes: NC_022997_1_2398659_2400329

70. fatty-acid--CoA ligase (anteiso-C15:0), EC 6.2.1.3
   ATP + CoA + fa4 -> AMP + PPi + Anteiso-C15:0 CoA  (cytosol)
   Genes: NC_022997_1_2398659_2400329

71. fatty-acid--CoA ligase (Iso-C15:0), EC 6.2.1.3
   ATP + CoA + fa3 -> AMP + PPi + Iso-C15:0 CoA  (cytosol)
   Genes: NC_022997_1_2398659_2400329

72. fatty-acid--CoA ligase (Iso-C16:0), EC 6.2.1.3
   ATP + CoA + fa6 -> AMP + PPi + Iso-C16:0 CoA  (cytosol)
   Genes: NC_022997_1_2398659_2400329

73. fatty-acid--CoA ligase (Iso-C17:0), EC 6.2.1.3
   ATP + CoA + fa11 -> AMP + PPi + Iso-C17:0 CoA  (cytosol)
   Genes: NC_022997_1_2398659_2400329

74. alcophosphamide:NAD+ oxidoreductase, EC 1.1.1.1
   H+ + NADH + Aldophosphamide <-> NAD + Alcophosphamide  (cytosol)

75. 2-phenyl-1,3-propanediol monocarbamate:NAD+ oxidoreductase, EC 1.1.1.1
   NAD + 2-Phenyl-1,3-propanediol monocarbamate <-> H+ + NADH + 3-Carbamoyl-2-phenylpropionaldehyde  (cytosol)

76. 4-hydroxy-5-phenyltetrahydro-1,3-oxazin-2-one:NAD+ oxidoreductase, EC 1.1.1.1
   NAD + 4-Hydroxy-5-phenyltetrahydro-1,3-oxazin-2-one <-> H+ + NADH + 5-Phenyl-1,3-oxazinane-2,4-dione  (cytosol)

77. acyl coa transferase (c18:1(c9)), EC 6.2.1.3
   ATP + CoA + Oleate -> H+ + AMP + PPi + cis-octadec-9-enoyl-coa  (cytosol)
   Genes: NC_022997_1_2398659_2400329

78. trans-3-Chloro-2-propene-1-ol:NAD+ oxidoreductase, EC 1.1.1.1
   NAD + trans-3-Chloro-2-propene-1-ol <-> H+ + NADH + 3-Chloroallyl aldehyde  (cytosol)

79. cis-3-Chloro-2-propene-1-ol:NAD+ oxidoreductase, EC 1.1.1.1
   NAD + cis-3-Chloro-2-propene-1-ol <-> H+ + NADH + cis-3-Chloroallyl aldehyde  (cytosol)

80. 3-Butyn-1-al:NAD+ oxidoreductase, EC 1.2.1.3, 1.1.1.70
   H2O + NAD + 3-Butyn-1-al <-> 2 H+ + NADH + 3-Butynoate  (cytosol)
   Genes: NC_022997_1_1481145_1479736 or NC_022997_1_2173845_2172439 or NC_022997_1_2432371_2430950 or NC_022997_1_2652127_2653641